GCA_036503815.1 (dienerlab/2026_strain_course): pyruvate fermentation to propanoate II (acrylate pathway)
Organism: an organism or community that the file does not name
3 reactions and 2 genes.

1. lactoyl-CoA:propanoate CoA-transferase (rxn01056_c0), EC 2.8.3.1, 2.8.3.8
   Propionate + Lactoyl-CoA <-> H+ + L-Lactate + Propionyl-CoA  (cytosol)
   Genes: AP027764_1_2181 or AP027764_1_4060
   KEGG R01449; MetaNetX MNXR106999

2. Acetyl-CoA:propanoate CoA-transferase (rxn00677_c0), EC 2.8.3.1, 2.8.3.8
   Acetyl-CoA + Propionate <-> Acetate + Propionyl-CoA  (cytosol)
   Genes: AP027764_1_2181 or AP027764_1_4060
   KEGG R00928; MetaNetX MNXR106755

3. rxn03798 (rxn03798_c0), EC 2.8.3.1, 2.8.3.8
   Acetate + Lactoyl-CoA <-> H+ + L-Lactate + Acetyl-CoA  (cytosol)
   Genes: AP027764_1_2181 or AP027764_1_4060
   KEGG R05508; MetaNetX MNXR109644